Lactobacillus plantarum strain CIF17AN8 (Tjmoutinho/Lactobacillus): Pentose and glucuronate interconversions
Organism: Lactiplantibacillus plantarum
9 reactions and 14 genes.
The model file names no subsystems; reactions are grouped by the subsystem or pathway that their identifiers have in BiGG, VMH, KEGG or MetaCyc, so a group may be only a fragment of its pathway.

- NAD + Xylitol <=> NADH + H+ + D-Lyxulose in the cytosol. Xylitol:NAD+ 2-oxidoreductase (D-xylulose-forming) (EC 1.1.1.9), encoded by 1590_._347_._peg_._412.
- Xylose <=> D-Lyxulose in the cytosol. D-xylose aldose-ketose-isomerase (EC 5.3.1.5), encoded by 1590_._347_._peg_._2119.
- ATP + D-Ribulose <=> ADP + H+ + D-Ribulose5-phosphate in the cytosol. ATP:D-ribulose 5-phosphotransferase (EC 2.7.1.16, 2.7.1.47), encoded by 1590_._347_._peg_._833.
- UTP + Glucose-1-phosphate <=> PPi + UDP-glucose in the cytosol. UTP:alpha-D-glucose-1-phosphate uridylyltransferase (EC 2.7.7.9), encoded by 1590_._347_._peg_._1198.
- NAD + 2-keto-3-deoxygluconate <=> NADH + H+ + 2,5-Diketo-3-deoxy-D-gluconate in the cytosol. 2-Dehydro-3-deoxy-D-gluconate:NAD+ 5-oxidoreductase (EC 1.1.1.125, 1.1.1.127), encoded by 1590_._347_._peg_._1000 or 1590_._347_._peg_._1000.
- L-ribulose-5-phosphate <=> L-Xylulose 5-phosphate in the cytosol. L-ribulose-5-phosphate 3-epimerase (EC 5.-.-.-, 5.1.3.1, 5.1.3.22), encoded by 1590_._347_._peg_._1012 or 1590_._347_._peg_._1261 or 1590_._347_._peg_._2934 or 1590_._347_._peg_._336.
- NADP + L-Lyxitol <=> NADPH + H+ + L-Arabinose in the cytosol. L-Arabitol:NADP+ 1-oxidoreductase (EC 1.1.1.21), encoded by 1590_._347_._peg_._1075 or 1590_._347_._peg_._813.
- L-Arabinose <=> L-Ribulose in the cytosol. L-Arabinose aldose-ketose-isomerase (EC 5.3.1.4), encoded by 1590_._347_._peg_._2438.
- L-Xylulose 1-phosphate <=> Glycerone-phosphate + Glycolaldehyde in the cytosol. L-xylulose 1-phosphate glycolaldehyde-lyase (glycerone-phosphate-forming) (EC 4.1.2.19), encoded by 1590_._347_._peg_._1555 or 1590_._347_._peg_._956.